One subsystem of 1263095.0 (lanl/friendlyNets), a genome-scale metabolic model of Paraprevotella clara CAG:116: 6 reactions and 5 genes.
The model file names no subsystems; reactions are grouped by the subsystem or pathway that their identifiers have in BiGG, VMH, KEGG or MetaCyc, so a group may be only a fragment of its pathway.

1. UDP-N-acetylmuramoyl-L-alanyl-D-glutamyl-L-lysine:alanyl-D-alanine, EC 6.3.2.10
   Ala-Ala + UDP-N-acetylmuramoyl-L-alanyl-gamma-D-glutamyl-L-lysine + ATP => ADP + Phosphate + H+ + UDPMurAc(oyl-L-Ala-D-gamma-Glu-L-Lys-D-Ala-D-Ala)  (cytosol)
   Genes: CCZ02014.1 or CCZ02074.1

2. UDPMurAc(oyl-L-Ala-D-gamma-Glu-L-Lys-D-Ala-D-Ala):undecaprenyl-phosphate phospho-N-acetylmuramoyl-pentapeptide-transferase, EC 2.7.8.13
   Undecaprenylphosphate + UDPMurAc(oyl-L-Ala-D-gamma-Glu-L-Lys-D-Ala-D-Ala) <=> MurAc(oyl-L-Ala-D-gamma-Glu-L-Lys-D-Ala-D-Ala)-diphospho- undecaprenol + UMP  (cytosol)
   Genes: CCZ02266.1

3. UDP-N-acetylmuramoyl-L-alanyl-gamma-D-glutamyl-meso-2,6-diaminopimeloyl-D-alanyl-D-alanine:undecaprenyl-phosphate phospho-N-acetylmuramoyl-pentapeptide-transferase, EC 2.7.8.13
   UDP-N-acetylmuramoyl-L-alanyl-D-glutamyl-6-carboxy-L-lysyl-D-alanyl- D-alanine + Undecaprenylphosphate <=> UMP + Undecaprenyl-diphospho-N-acetylmuramoyl-L-alanyl-D-glutamyl-meso-2-6-diaminopimeloyl-D-alanyl-D-alanine  (cytosol)
   Genes: CCZ02266.1

4. UDP-N-acetyl-D-glucosamine:undecaprenyl-diphospho-N-acetylmuramoyl-L-alanyl-gamma-D-glutamyl-meso-2,6-diaminopimeloyl-D-alanyl-D-alanine 4-beta-N-acetylglucosaminlytransferase, EC 2.4.1.227
   UDP-N-acetylglucosamine + Undecaprenyl-diphospho-N-acetylmuramoyl-L-alanyl-D-glutamyl-meso-2-6-diaminopimeloyl-D-alanyl-D-alanine <=> UDP + Undecaprenyl-diphospho-N-acetylmuramoyl--N-acetylglucosamine-L-ala-D-glu-meso-2-6-diaminopimeloyl-D-ala-D-ala  (cytosol)
   Genes: CCZ02269.1

5. UDP-N-acetyl-D-glucosamine:N-acetyl-alpha-D-muramyl(oyl-L-Ala-gamma-D-Glu-L-Lys-D-Ala-D-Ala)-diphosphoundecaprenol 4-beta-N-acetylglucosaminlytransferase, EC 2.4.1.227
   UDP-N-acetylglucosamine + MurAc(oyl-L-Ala-D-gamma-Glu-L-Lys-D-Ala-D-Ala)-diphospho- undecaprenol <=> Undecaprenyl-diphospho-N-acetylmuramoyl-(N-acetylglucosamine)-L-alanyl-gamma-D-glutamyl-L-lysyl-D-alanyl-D-alanine + UDP  (cytosol)
   Genes: CCZ02269.1

6. Undecaprenyl-diphosphate phosphohydrolase, EC 3.6.1.27
   H2O + Bactoprenyl diphosphate => Phosphate + 2 H+ + Undecaprenylphosphate  (cytosol)
   Genes: CCZ01048.1

Genes: CCZ02269.1, CCZ02266.1, CCZ02014.1, CCZ02074.1, CCZ01048.1

Subsystem: Peptidoglycan biosynthesis